One subsystem of S34_minglc_871_04-11-2021 (andreas-wagner-uzh/community-assembly-2022), a genome-scale metabolic model of an organism or community that the file does not name: 4 reactions.
The model file names no subsystems; reactions are grouped by the subsystem or pathway that their identifiers have in BiGG, VMH, KEGG or MetaCyc, so a group may be only a fragment of its pathway.

reaction | equation | compartment | EC | gene rule | PMID
L-Aspartic acid:oxygen oxidoreductase (deaminating) | H2O + O2 + L-Aspartate → NH3 + H2O2 + Oxaloacetate | cytosol | - | - | -
L-Glutamine:pyruvate aminotransferase | Pyruvate + L-Glutamine → L-Alanine + 2-Oxoglutaramate | cytosol | - | - | -
L-1-Pyrroline-5-carboxylate:NAD+ oxidoreductase | 2 H2O + NADP + 1pyr5c → NADPH + L-Glutamate + H+ | cytosol | - | - | -
L-Aspartate:ammonia ligase (AMP-forming) | ATP + NH3 + L-Aspartate → PPi + AMP + L-Asparagine | cytosol | - | - | -

Subsystem: Alanine, aspartate and glutamate metabolism